BiGGr 562_61704: Nitrogen metabolism
Organism: Escherichia coli (genome 562.61704)
14 reactions and 12 genes.
The model file names no subsystems; reactions are grouped by the subsystem or pathway that their identifiers have in BiGG, VMH, KEGG or MetaCyc, so a group may be only a fragment of its pathway.

1. HCO3 equilibration reaction
   CO2 + H2O <-> hydron + hydrogencarbonate  (cytosol)
   Genes: DLCMBDNF_03945 or DLCMBDNF_03705

2. Cyanate aminohydrolase, EC 4.2.1.104
   cyanate + 3 hydron + hydrogencarbonate -> 2 CO2 + ammonium  (cytosol)
   Genes: DLCMBDNF_03704

3. Ureidoglycolate hydrolase, EC 3.5.1.116, 3.5.3.19
   H2O + 2 hydron + (-)-ureidoglycolate -> CO2 + glyoxylate + 2 ammonium  (cytosol)
   Genes: DLCMBDNF_03544

4. Carbamate kinase, EC 2.7.2.2
   ATP(4-) + CO2 + ammonium <-> ADP(3-) + carbamoyl phosphate(2-) + 2 hydron  (cytosol)
   Genes: DLCMBDNF_03529

5. NADH:flavorubredoxin oxidoreductase, EC 1.7.1.14
   hydron + NADH(2-) + 2 nitric oxide -> H2O + dinitrogen oxide + NAD(1-)  (cytosol)
   Genes: DLCMBDNF_01140 and DLCMBDNF_01141

6. Allantoate amidinohydrolase
   allantoate + H2O + 2 hydron -> CO2 + ammonium + (S)-2-ureidoglycine zwitterion  (cytosol)
   Genes: DLCMBDNF_03534

7. ureidoglycine aminohydrolase
   H2O + (S)-2-ureidoglycine zwitterion -> ammonium + (-)-ureidoglycolate  (cytosol)
   Genes: DLCMBDNF_03535

8. allantoinase, EC 3.5.2.5
   1-(5-hydroxy-2-oxo-2,3-dihydroimidazol-4-yl)urea + H2O -> allantoate + hydron  (cytosol)
   Genes: DLCMBDNF_03538

9. nitric oxide dioxygenase, EC 1.14.12.17
   NADPH(4-) + 2 nitric oxide + 2 dioxygen -> hydron + NADP(3-) + 2 nitrate  (cytosol)
   Genes: DLCMBDNF_01267

10. nitric oxide dioxygenase, EC 1.14.12.17
   NADH(2-) + 2 nitric oxide + 2 dioxygen -> hydron + NAD(1-) + 2 nitrate  (cytosol)
   Genes: DLCMBDNF_01267

11. 4-(2-Aminoethyl)-1,2-benzenediol:oxygen oxidoreductase(deaminating)(flavin-containing), EC 1.4.3.21, 1.4.3.4, 1.4.9.2
   dopaminium(1+) + H2O + dioxygen -> 3,4-dihydroxyphenylacetaldehyde + hydrogen peroxide + ammonium  (periplasm)
   Genes: DLCMBDNF_02675

12. Tyramine:oxygen oxidoreductase(deaminating)(flavin-containing) (periplasm), EC 1.4.3.21, 1.4.3.22, 1.4.3.4
   H2O + dioxygen + tyraminium -> (4-hydroxyphenyl)acetaldehyde + hydrogen peroxide + ammonium  (periplasm)
   Genes: DLCMBDNF_02675

13. Phenethylamine oxidase, EC 1.4.3.21, 1.4.3.22, 1.4.3.4
   H2O + dioxygen + 2-phenylethanaminium -> hydrogen peroxide + ammonium + phenylacetaldehyde  (periplasm)
   Genes: DLCMBDNF_02675

14. oxamate transcarbamoylase, EC 2.1.3.5
   oxalurate + phosphate -> carbamoyl phosphate(2-) + oxamate  (cytosol)

Genes: DLCMBDNF_03945, DLCMBDNF_03705, DLCMBDNF_03538, DLCMBDNF_03704, DLCMBDNF_03544, DLCMBDNF_03529, DLCMBDNF_01267, DLCMBDNF_01140, DLCMBDNF_01141, DLCMBDNF_02675, DLCMBDNF_03534, DLCMBDNF_03535